USDA110_model (diCenzo-Lab/011_2023_Soybean_FBA): bja00564
Organism: an organism or community that the file does not name
32 reactions and 24 genes.

1. Acyl-CoA:2-acyl-sn-glycero-3-phosphocholine O-acyltransferase, EC 2.3.1.62
   Palmitoyl-CoA (n-C16:0CoA) + 2-Acyl-sn-glycero-3-phosphocholine -> H+ + CoA + Phosphatidylcholine  (cytoplasm)

2. Phosphatidylcholine cholinephosphohydrolase, EC 3.1.4.3
   H2O + Phosphatidylcholine -> H+ + Choline phosphate + 1,2-Diacyl-sn-glycerol  (cytoplasm)
   Genes: bll6723

3. ATP:1,2-diacylglycerol 3-phosphotransferase, EC 2.7.1.107
   ATP + 1,2-Diacyl-sn-glycerol -> H+ + ADP + 1,2-dihexadecanoyl-sn-glycerol 3-phosphate  (cytoplasm)
   Genes: bsr3779

4. acyl-CoA:1-acyl-sn-glycerol-3-phosphate 2-O-acyltransferase, EC 2.3.1.51
   CoA + 1,2-dihexadecanoyl-sn-glycerol 3-phosphate <-> Palmitoyl-CoA (n-C16:0CoA) + 1-Acyl-sn-glycerol 3-phosphate  (cytoplasm)
   Genes: blr1393

5. acyl-CoA:sn-glycerol-3-phosphate 1-O-acyltransferase, EC 2.3.1.15
   Palmitoyl-CoA (n-C16:0CoA) + Glycerol 3-phosphate -> CoA + 1-Acyl-sn-glycerol 3-phosphate  (cytoplasm)
   Genes: bll5021 or blr5101

6. CTP:phosphatidate cytidyltransferase, EC 2.7.7.41
   H+ + 1,2-dihexadecanoyl-sn-glycerol 3-phosphate + CTP <-> Diphosphate + CDP-diacylglycerol  (cytoplasm)
   Genes: bll4856

7. CDP-diacylglycerol:choline O-phosphatidyltransferase, EC 2.7.8.24
   CDP-diacylglycerol + Choline -> H+ + Phosphatidylcholine + CMP  (cytoplasm)
   Genes: bll4585

8. Phosphatidylcholine 1-acylhydrolase, EC 3.1.1.32
   H2O + Phosphatidylcholine -> 2-Acyl-sn-glycero-3-phosphocholine + Hexadecanoate (n-C16:0)  (cytoplasm)

9. 2-Acyl-sn-glycero-3-phosphocholine acylhydrolase, EC 3.1.1.5
   H2O + 2-Acyl-sn-glycero-3-phosphocholine -> 2 H+ + sn-Glycero-3-phosphocholine + Hexadecanoate (n-C16:0)  (cytoplasm)

10. sn-Glycero-3-phosphocholine glycerophosphohydrolase, EC 3.1.4.2, 3.1.4.46
   H2O + sn-Glycero-3-phosphocholine -> H+ + Glycerol 3-phosphate + Choline  (cytoplasm)

11. CDP-diacylglycerol:sn-glycerol-3-phosphate 3-phosphatidyltransferase, EC 2.7.8.5
   Glycerol 3-phosphate + CDP-diacylglycerol -> H+ + CMP + Phosphatidylglycerophosphate  (cytoplasm)
   Genes: bll4124 or blr7471

12. Phosphatidylglycerophosphate phosphohydrolase, EC 3.1.3.27
   H2O + Phosphatidylglycerophosphate -> Phosphate + Phosphatidylglycerol (dihexadecanoyl, n-C16:0)  (cytoplasm)

13. CDP-diacylglycerol:phosphatidylglycerol 3-phosphatidyltransferase, EC 2.7.8.-
   Phosphatidylglycerol (dihexadecanoyl, n-C16:0) + CDP-diacylglycerol -> H+ + Cardiolipin + CMP  (cytoplasm)

14. Phosphatidylglycerol cholinephosphohydrolase, EC 3.1.4.3
   H2O + Phosphatidylglycerol (dihexadecanoyl, n-C16:0) -> H+ + Glycerol 3-phosphate + 1,2-Diacyl-sn-glycerol  (cytoplasm)
   Genes: bll6723

15. sn-Glycerol-3-phosphate:NAD+ 2-oxidoreductase, EC 1.1.1.94
   NAD+ + Glycerol 3-phosphate <-> H+ + NADH + Dihydroxyacetone phosphate  (cytoplasm)
   Genes: blr0568

16. sn-Glycerol-3-phosphate:(acceptor) 2-oxidoreductase, EC 1.1.5.3
   Glycerol 3-phosphate + FAD <-> FADH2 + Dihydroxyacetone phosphate  (cytoplasm)
   Genes: bll7106 or blr2436

17. fatty-acid:[acyl-carrier-protein] ligase (AMP-forming), EC 6.2.1.20
   acyl carrier protein + ATP + Hexadecanoate (n-C16:0) -> H+ + AMP + Diphosphate + Palmitoyl-ACP (n-C16:0ACP)  (cytoplasm)

18. 2-Acyl-sn-glycero-3-phosphoethanolamine O-acyltransferase, EC 2.3.1.40
   Palmitoyl-ACP (n-C16:0ACP) + 2-Acyl-sn-glycero-3-phosphoethanolamine -> acyl carrier protein + Phosphatidylethanolamine (dihexadecanoyl, n-C16:0)  (cytoplasm)
   Genes: bll2324

19. Phosphatidylethanolamine 1-acylhydrolase, EC 3.1.1.32
   H2O + Phosphatidylethanolamine (dihexadecanoyl, n-C16:0) -> H+ + Hexadecanoate (n-C16:0) + 2-Acyl-sn-glycero-3-phosphoethanolamine  (cytoplasm)

20. L-2-Lysophosphatidylethanolamine aldehydohydrolase, EC 3.1.1.5
   H2O + 2-Acyl-sn-glycero-3-phosphoethanolamine <-> H+ + Hexadecanoate (n-C16:0) + sn-Glycero-3-phosphoethanolamine  (cytoplasm)
   Genes: bll7739

21. sn-Glycero-3-phosphoethanolamine glycerophosphohydrolase, EC 3.1.4.46
   H2O + sn-Glycero-3-phosphoethanolamine -> H+ + Glycerol 3-phosphate + Ethanolamine  (cytoplasm)
   Genes: bll4185 or blr6584

22. ethanolamine ammonia-lyase (acetaldehyde-forming), EC 4.3.1.7
   Ethanolamine -> Acetaldehyde + NH3  (cytoplasm)
   Genes: blr2994 and blr2996

23. Phosphatidylethanolamine 2-acylhydrolase, EC 3.1.1.4
   H2O + Phosphatidylethanolamine (dihexadecanoyl, n-C16:0) -> H+ + Hexadecanoate (n-C16:0) + 1-Acyl-sn-glycero-3-phosphoethanolamine  (cytoplasm)

24. 1-Acyl-sn-glycero-3-phosphoethanolamine aldehydohydrolase, EC 3.1.1.5
   H2O + 1-Acyl-sn-glycero-3-phosphoethanolamine -> H+ + Hexadecanoate (n-C16:0) + sn-Glycero-3-phosphoethanolamine  (cytoplasm)
   Genes: bll7739

25. Phosphatidylethanolamine ethanolaminephosphohydrolase, EC 3.1.4.3
   H2O + Phosphatidylethanolamine (dihexadecanoyl, n-C16:0) -> H+ + 1,2-Diacyl-sn-glycerol + Ethanolamine phosphate  (cytoplasm)
   Genes: bll6723

26. Phosphoethanolamine phosphohydrolase, EC 3.1.3.75
   H2O + Ethanolamine phosphate -> Phosphate + Ethanolamine  (cytoplasm)

27. S-Adenosyl-L-methionine:phosphatidylethanolamine N-methyltransferase, EC 2.1.1.17
   Phosphatidylethanolamine (dihexadecanoyl, n-C16:0) + S-Adenosyl-L-methionine -> H+ + S-Adenosyl-L-homocysteine + Phosphatidyl-N-methylethanolamin  (cytoplasm)
   Genes: bll6634 or bll6994 or blr0681

28. S-Adenosyl-L-methionine:phosphatidyl-N-methylethanolamine N-methyltransferase, EC 2.1.1.71
   S-Adenosyl-L-methionine + Phosphatidyl-N-methylethanolamin -> 2 H+ + S-Adenosyl-L-homocysteine + Phosphatidyl-N-dimethylethanolamin  (cytoplasm)

29. S-adenosyl-L-methionine:phosphatidyl-N-dimethylethanolamine, EC 2.1.1.16, 2.1.1.71
   S-Adenosyl-L-methionine + Phosphatidyl-N-dimethylethanolamin -> Phosphatidylcholine + S-Adenosyl-L-homocysteine  (cytoplasm)
   Genes: bll6634 or bll6994 or blr0681

30. CDP-diacylglycerol:L-serine 3-phosphatidyltransferase, EC 2.7.8.8
   L-Serine + CDP-diacylglycerol <-> H+ + CMP + Phosphatidylserine  (cytoplasm)
   Genes: blr3797

31. Phsophatidyl-L-serine carboxy-lyase, EC 4.1.1.65
   H+ + Phosphatidylserine -> CO2 + Phosphatidylethanolamine (dihexadecanoyl, n-C16:0)  (cytoplasm)
   Genes: bll6631 or blr3796

32. Phosphocholine phosphohydrolase, EC 3.1.3.75
   H2O + Choline phosphate -> Phosphate + Choline  (cytoplasm)

Genes: blr1393, bll5021, blr5101, bll2324, bll7739, bll6634, bll6994, blr0681, bll4585, bll4124, blr7471, blr3797, bsr3779, blr2994, blr2996, blr0568, bll7106, blr2436, bll4185, blr6584, bll6723, bll4856, bll6631, blr3796